Dioxin degradation in an organism that the file does not name
Subsystem of halo_keggmodel_40 (Halo-GEM), a genome-scale metabolic model of an organism that the file does not name. It holds 4 reactions and 4 genes.

reaction | equation | compartment | EC | gene rule | PMID
R00228: acetaldehyde:NAD+ oxidoreductase (CoA-acetylating) | NAD+ + CoA + Acetaldehyde <=> NADH + Acetyl-CoA + H+ | system | 1.2.1.10 | g2371 | -
R00750: 4-hydroxy-2-oxopentanoate pyruvate-lyase (acetaldehyde-forming) | Pyruvate + Acetaldehyde <=> 4-Hydroxy-2-oxopentanoate | system | 4.1.3.39 | g2372 | -
R02601: 4-hydroxy-2-oxopentanoate hydro-lyase (2-oxopent-4-enoate-forming) | H2O + 2-Hydroxy-2,4-pentadienoate <=> 4-Hydroxy-2-oxopentanoate | system | 4.2.1.80 | g2370 | -
R02602: 4-Oxalocrotonate carboxy-lyase | gamma-Oxalocrotonate <=> CO2 + 2-Hydroxy-2,4-pentadienoate | system | 4.1.1.77 | g2373 | -

Genes: g2371, g2372, g2370, g2373